Organism: Homo sapiens

Associated metabolites
PA(24:1(15Z)/22:6(4Z,7Z,10Z,13E,15E,19Z)-OH(17)); PA(24:1(15Z)/22:6(4Z,7Z,10Z,13Z,16Z,19Z)); PA(24:1(15Z)/22:6(4Z,7Z,11E,13Z,15E,19Z)-2OH(10S,17)); PA(24:1(15Z)/22:6(4Z,8Z,10Z,13Z,16Z,19Z)-OH(7)); PA(24:1(15Z)/22:6(5Z,7Z,10Z,13Z,16Z,19Z)-OH(4)); PA(24:1(15Z)/22:6(5Z,8E,10Z,13Z,15E,19Z)-2OH(7S, 17S)); PA(24:1(15Z)/24:0); PA(24:1(15Z)/24:1(15Z)); PA(24:1(15Z)/5-iso PGF2VI); PA(24:1(15Z)/6 keto-PGF1alpha); PA(24:1(15Z)/LTE4); PA(24:1(15Z)/PGD1); PA(24:1(15Z)/PGD2); PA(24:1(15Z)/PGE1); PA(24:1(15Z)/PGE2); PA(24:1(15Z)/PGF1alpha); PA(24:1(15Z)/PGF2alpha); PA(24:1(15Z)/PGJ2); PA(24:1(15Z)/TXB2); PA(2:0/18:1(12Z)-2OH(9,10)); PA(2:0/18:1(12Z)-O(9S,10R)); PA(2:0/18:1(9Z)-O(12,13)); PA(2:0/18:2(10E,12Z)+=O(9)); PA(2:0/18:2(9Z,11E)+=O(13)); PA(2:0/18:3(10,12,15)-OH(9)); PA(2:0/18:3(9,11,15)-OH(13)); PA(2:0/20:3(5Z,11Z,14Z)-O(8,9)); PA(2:0/20:3(5Z,8Z,11Z)-O(14R,15S)); PA(2:0/20:3(5Z,8Z,14Z)-O(11S,12R)); PA(2:0/20:3(6,8,11)-OH(5)); PA(2:0/20:3(8Z,11Z,14Z)-2OH(5,6)); PA(2:0/20:3(8Z,11Z,14Z)-O(5,6)); PA(2:0/20:4(5E,8Z,12Z,14Z)-OH(11R)); PA(2:0/20:4(5Z,7E,11Z,14Z)-OH(9)); PA(2:0/20:4(5Z,8Z,10E,14Z)-OH(12S)); PA(2:0/20:4(5Z,8Z,11Z,13E)+=O(15)); PA(2:0/20:4(5Z,8Z,11Z,13E)-OH(15S)); PA(2:0/20:4(5Z,8Z,11Z,14Z)-OH(16R)); PA(2:0/20:4(5Z,8Z,11Z,14Z)-OH(17)); PA(2:0/20:4(5Z,8Z,11Z,14Z)-OH(18R)); PA(2:0/20:4(5Z,8Z,11Z,14Z)-OH(19S)); PA(2:0/20:4(5Z,8Z,11Z,14Z)-OH(20)); PA(2:0/20:4(6E,8Z,11Z,13E)-2OH(5S,15S)); PA(2:0/20:4(6E,8Z,11Z,14Z)+=O(5)); PA(2:0/20:4(6E,8Z,11Z,14Z)-OH(5S)); PA(2:0/20:4(6Z,8E,10E,14Z)-2OH(5S,12R)); PA(2:0/20:4(7E,9E,11Z,13E)-3OH(5S,6R,15S)); PA(2:0/20:5(5Z,8Z,10E,14Z,17Z)-OH(12)); PA(2:0/20:5(5Z,8Z,11Z,14Z,16E)-OH(18)); PA(2:0/20:5(5Z,8Z,11Z,14Z,16E)-OH(18R)); PA(2:0/20:5(6E,8Z,11Z,14Z,17Z)-OH(5)); PA(2:0/20:5(7Z,9Z,11E,13E,17Z)-3OH(5,6,15)); PA(2:0/22:5(4Z,7Z,10Z,13Z,19Z)-O(16,17)); PA(2:0/22:6(4Z,7Z,10Z,12E,16Z,19Z)-OH(14)); PA(2:0/22:6(4Z,7Z,10Z,13E,15E,19Z)-OH(17)); PA(2:0/22:6(4Z,7Z,11E,13Z,15E,19Z)-2OH(10S,17)); PA(2:0/22:6(4Z,8Z,10Z,13Z,16Z,19Z)-OH(7)); PA(2:0/22:6(5Z,7Z,10Z,13Z,16Z,19Z)-OH(4)); PA(2:0/22:6(5Z,8E,10Z,13Z,15E,19Z)-2OH(7S, 17S)); PA(2:0/5-iso PGF2VI); PA(2:0/6 keto-PGF1alpha); PA(2:0/LTE4); PA(2:0/PGD1); PA(2:0/PGD2); PA(2:0/PGE1); PA(2:0/PGE2); PA(2:0/PGF1alpha); PA(2:0/PGF2alpha); PA(2:0/PGJ2); PA(2:0/TXB2); PA(5-iso PGF2VI/10:0); PA(5-iso PGF2VI/12:0); PA(5-iso PGF2VI/13:0); PA(5-iso PGF2VI/14:0); PA(5-iso PGF2VI/14:1(9Z)); PA(5-iso PGF2VI/15:0); PA(5-iso PGF2VI/16:0); PA(5-iso PGF2VI/17:0); PA(5-iso PGF2VI/18:0); PA(5-iso PGF2VI/18:1(11Z)); PA(5-iso PGF2VI/18:1(9Z)); PA(5-iso PGF2VI/18:2(9Z,11Z)); PA(5-iso PGF2VI/18:2(9Z,12Z)); PA(5-iso PGF2VI/18:3(6Z,9Z,12Z)); PA(5-iso PGF2VI/18:3(9Z,12Z,15Z)); PA(5-iso PGF2VI/18:4(6Z,9Z,12Z,15Z)); PA(5-iso PGF2VI/19:0); PA(5-iso PGF2VI/19:2(10Z,13Z)); PA(5-iso PGF2VI/20:0); PA(5-iso PGF2VI/20:1(11Z)); PA(5-iso PGF2VI/20:2(11Z,14Z)); PA(5-iso PGF2VI/20:3(5Z,8Z,11Z)); PA(5-iso PGF2VI/20:3(8Z,11Z,14Z)); PA(5-iso PGF2VI/20:4(5Z,8Z,11Z,14Z)); PA(5-iso PGF2VI/20:4(8Z,11Z,14Z,17Z)); PA(5-iso PGF2VI/20:5(5Z,8Z,11Z,14Z,17Z)); PA(5-iso PGF2VI/21:0); PA(5-iso PGF2VI/22:0); PA(5-iso PGF2VI/22:1(13Z)); PA(5-iso PGF2VI/22:2(13Z,16Z)); PA(5-iso PGF2VI/22:4(7Z,10Z,13Z,16Z)); PA(5-iso PGF2VI/22:5(4Z,7Z,10Z,13Z,16Z)); PA(5-iso PGF2VI/22:5(7Z,10Z,13Z,16Z,19Z)); PA(5-iso PGF2VI/22:6(4Z,7Z,10Z,13Z,16Z,19Z)); PA(5-iso PGF2VI/24:0); PA(5-iso PGF2VI/24:1(15Z)); PA(5-iso PGF2VI/2:0); PA(5-iso PGF2VI/8:0); PA(5-iso PGF2VI/a-13:0); PA(5-iso PGF2VI/a-15:0); PA(5-iso PGF2VI/a-17:0); PA(5-iso PGF2VI/a-21:0); PA(5-iso PGF2VI/a-25:0); PA(5-iso PGF2VI/i-12:0); PA(5-iso PGF2VI/i-13:0); PA(5-iso PGF2VI/i-14:0); PA(5-iso PGF2VI/i-15:0); PA(5-iso PGF2VI/i-16:0); PA(5-iso PGF2VI/i-17:0); PA(5-iso PGF2VI/i-18:0); PA(5-iso PGF2VI/i-19:0); PA(5-iso PGF2VI/i-20:0); PA(5-iso PGF2VI/i-21:0); PA(5-iso PGF2VI/i-22:0); PA(5-iso PGF2VI/i-24:0); PA(5-iso PGF2VI/P-16:0); PA(6 keto-PGF1alpha/10:0); PA(6 keto-PGF1alpha/12:0); PA(6 keto-PGF1alpha/13:0); PA(6 keto-PGF1alpha/14:0); PA(6 keto-PGF1alpha/14:1(9Z)); PA(6 keto-PGF1alpha/15:0); PA(6 keto-PGF1alpha/16:0); PA(6 keto-PGF1alpha/16:1(9Z)); PA(6 keto-PGF1alpha/17:0); PA(6 keto-PGF1alpha/18:0); PA(6 keto-PGF1alpha/18:1(11Z)); PA(6 keto-PGF1alpha/18:1(9Z)); PA(6 keto-PGF1alpha/18:2(9Z,11Z)); PA(6 keto-PGF1alpha/18:2(9Z,12Z)); PA(6 keto-PGF1alpha/18:3(6Z,9Z,12Z)); PA(6 keto-PGF1alpha/18:3(9Z,12Z,15Z)); PA(6 keto-PGF1alpha/18:4(6Z,9Z,12Z,15Z)); PA(6 keto-PGF1alpha/19:0); PA(6 keto-PGF1alpha/19:2(10Z,13Z)); PA(6 keto-PGF1alpha/20:0); PA(6 keto-PGF1alpha/20:1(11Z)); PA(6 keto-PGF1alpha/20:2(11Z,14Z)); PA(6 keto-PGF1alpha/20:3(5Z,8Z,11Z)); PA(6 keto-PGF1alpha/20:3(8Z,11Z,14Z)); PA(6 keto-PGF1alpha/20:4(5Z,8Z,11Z,14Z)); PA(6 keto-PGF1alpha/20:4(8Z,11Z,14Z,17Z)); PA(6 keto-PGF1alpha/20:5(5Z,8Z,11Z,14Z,17Z)); PA(6 keto-PGF1alpha/21:0); PA(6 keto-PGF1alpha/22:0); PA(6 keto-PGF1alpha/22:1(13Z)); PA(6 keto-PGF1alpha/22:2(13Z,16Z)); PA(6 keto-PGF1alpha/22:4(7Z,10Z,13Z,16Z)); PA(6 keto-PGF1alpha/22:5(4Z,7Z,10Z,13Z,16Z)); PA(6 keto-PGF1alpha/22:5(7Z,10Z,13Z,16Z,19Z)); PA(6 keto-PGF1alpha/22:6(4Z,7Z,10Z,13Z,16Z,19Z)); PA(6 keto-PGF1alpha/24:0); PA(6 keto-PGF1alpha/24:1(15Z)); PA(6 keto-PGF1alpha/2:0); PA(6 keto-PGF1alpha/8:0); PA(6 keto-PGF1alpha/a-13:0); PA(6 keto-PGF1alpha/a-15:0); PA(6 keto-PGF1alpha/a-17:0); PA(6 keto-PGF1alpha/a-21:0); PA(6 keto-PGF1alpha/a-25:0); PA(6 keto-PGF1alpha/i-12:0); PA(6 keto-PGF1alpha/i-13:0); PA(6 keto-PGF1alpha/i-14:0); PA(6 keto-PGF1alpha/i-15:0); PA(6 keto-PGF1alpha/i-16:0); PA(6 keto-PGF1alpha/i-17:0); PA(6 keto-PGF1alpha/i-18:0); PA(6 keto-PGF1alpha/i-19:0); PA(6 keto-PGF1alpha/i-20:0); PA(6 keto-PGF1alpha/i-21:0); PA(6 keto-PGF1alpha/i-22:0); PA(6 keto-PGF1alpha/i-24:0); PA(6 keto-PGF1alpha/P-16:0); PA(8:0/10:0); PA(8:0/12:0); PA(8:0/13:0); PA(8:0/14:0); PA(8:0/15:0); PA(8:0/16:0); PA(8:0/17:0); PA(8:0/18:0); PA(8:0/18:1(12Z)-2OH(9,10)); PA(8:0/18:1(12Z)-O(9S,10R)); PA(8:0/18:1(9Z)-O(12,13)); PA(8:0/18:2(10E,12Z)+=O(9)); PA(8:0/18:2(9Z,11E)+=O(13)); PA(8:0/18:3(10,12,15)-OH(9)); PA(8:0/18:3(9,11,15)-OH(13)); PA(8:0/19:0); PA(8:0/20:0); PA(8:0/20:3(5Z,11Z,14Z)-O(8,9)); PA(8:0/20:3(5Z,8Z,11Z)-O(14R,15S)); PA(8:0/20:3(5Z,8Z,14Z)-O(11S,12R)); PA(8:0/20:3(6,8,11)-OH(5)); PA(8:0/20:3(8Z,11Z,14Z)-2OH(5,6)); PA(8:0/20:3(8Z,11Z,14Z)-O(5,6)); PA(8:0/20:4(5E,8Z,12Z,14Z)-OH(11R)); PA(8:0/20:4(5Z,7E,11Z,14Z)-OH(9)); PA(8:0/20:4(5Z,8Z,10E,14Z)-OH(12S)); PA(8:0/20:4(5Z,8Z,11Z,13E)+=O(15)); PA(8:0/20:4(5Z,8Z,11Z,13E)-OH(15S)); PA(8:0/20:4(5Z,8Z,11Z,14Z)-OH(16R)); PA(8:0/20:4(5Z,8Z,11Z,14Z)-OH(17)); PA(8:0/20:4(5Z,8Z,11Z,14Z)-OH(18R)); PA(8:0/20:4(5Z,8Z,11Z,14Z)-OH(19S)); PA(8:0/20:4(5Z,8Z,11Z,14Z)-OH(20)); PA(8:0/20:4(6E,8Z,11Z,13E)-2OH(5S,15S)); PA(8:0/20:4(6E,8Z,11Z,14Z)+=O(5)); PA(8:0/20:4(6E,8Z,11Z,14Z)-OH(5S)); PA(8:0/20:4(6Z,8E,10E,14Z)-2OH(5S,12R)); PA(8:0/20:4(7E,9E,11Z,13E)-3OH(5S,6R,15S)); PA(8:0/20:4(8Z,11Z,14Z,17Z)-2OH(5S,6R)); PA(8:0/20:5(5Z,8Z,10E,14Z,17Z)-OH(12)); PA(8:0/20:5(5Z,8Z,11Z,14Z,16E)-OH(18)); PA(8:0/20:5(5Z,8Z,11Z,14Z,16E)-OH(18R)); PA(8:0/20:5(6E,8Z,11Z,14Z,17Z)-OH(5)); PA(8:0/20:5(7Z,9Z,11E,13E,17Z)-3OH(5,6,15)); PA(8:0/21:0); PA(8:0/22:0); PA(8:0/22:5(4Z,7Z,10Z,13Z,19Z)-O(16,17)); PA(8:0/22:6(4Z,7Z,10Z,12E,16Z,19Z)-OH(14)); PA(8:0/22:6(4Z,7Z,10Z,13E,15E,19Z)-OH(17)); PA(8:0/22:6(4Z,7Z,11E,13Z,15E,19Z)-2OH(10S,17)); PA(8:0/22:6(4Z,8Z,10Z,13Z,16Z,19Z)-OH(7)); PA(8:0/22:6(5Z,7Z,10Z,13Z,16Z,19Z)-OH(4)); PA(8:0/22:6(5Z,8E,10Z,13Z,15E,19Z)-2OH(7S, 17S)); PA(8:0/5-iso PGF2VI); PA(8:0/6 keto-PGF1alpha); PA(8:0/8:0); PA(8:0/a-13:0); PA(8:0/a-15:0); PA(8:0/a-17:0); PA(8:0/a-21:0); PA(8:0/a-25:0); PA(8:0/i-12:0); PA(8:0/i-13:0); PA(8:0/i-14:0); PA(8:0/i-15:0); PA(8:0/i-16:0); PA(8:0/i-17:0); PA(8:0/i-18:0); PA(8:0/i-19:0); PA(8:0/i-20:0); PA(8:0/i-21:0); PA(8:0/i-22:0); PA(8:0/i-24:0); PA(8:0/LTE4); PA(8:0/PGD1); PA(8:0/PGD2); PA(8:0/PGE1); PA(8:0/PGE2); PA(8:0/PGF1alpha); PA(8:0/PGF2alpha); PA(8:0/PGJ2); PA(8:0/TXB2); PA(a-13:0/18:1(12Z)-2OH(9,10)); PA(a-13:0/18:1(12Z)-O(9S,10R)); PA(a-13:0/18:1(9Z)-O(12,13)); PA(a-13:0/18:2(10E,12Z)+=O(9)); PA(a-13:0/18:2(9Z,11E)+=O(13)); PA(a-13:0/18:2(9Z,11Z)); PA(a-13:0/18:3(10,12,15)-OH(9)); PA(a-13:0/18:3(9,11,15)-OH(13)); PA(a-13:0/20:3(5Z,11Z,14Z)-O(8,9)); PA(a-13:0/20:3(5Z,8Z,11Z)-O(14R,15S)); PA(a-13:0/20:3(5Z,8Z,14Z)-O(11S,12R)); PA(a-13:0/20:3(6,8,11)-OH(5)); PA(a-13:0/20:3(8Z,11Z,14Z)-2OH(5,6)); PA(a-13:0/20:3(8Z,11Z,14Z)-O(5,6)); PA(a-13:0/20:4(5E,8Z,12Z,14Z)-OH(11R)); PA(a-13:0/20:4(5Z,7E,11Z,14Z)-OH(9)); PA(a-13:0/20:4(5Z,8Z,10E,14Z)-OH(12S)); PA(a-13:0/20:4(5Z,8Z,11Z,13E)+=O(15)); PA(a-13:0/20:4(5Z,8Z,11Z,13E)-OH(15S)); PA(a-13:0/20:4(5Z,8Z,11Z,14Z)-OH(16R)); PA(a-13:0/20:4(5Z,8Z,11Z,14Z)-OH(17)); PA(a-13:0/20:4(5Z,8Z,11Z,14Z)-OH(18R)); PA(a-13:0/20:4(5Z,8Z,11Z,14Z)-OH(19S)); PA(a-13:0/20:4(5Z,8Z,11Z,14Z)-OH(20)); PA(a-13:0/20:4(6E,8Z,11Z,13E)-2OH(5S,15S)); PA(a-13:0/20:4(6E,8Z,11Z,14Z)+=O(5)); PA(a-13:0/20:4(6E,8Z,11Z,14Z)-OH(5S)); PA(a-13:0/20:4(6Z,8E,10E,14Z)-2OH(5S,12R)); PA(a-13:0/20:4(7E,9E,11Z,13E)-3OH(5S,6R,15S)); PA(a-13:0/20:4(8Z,11Z,14Z,17Z)-2OH(5S,6R)); PA(a-13:0/20:5(5Z,8Z,10E,14Z,17Z)-OH(12)); PA(a-13:0/20:5(5Z,8Z,11Z,14Z,16E)-OH(18)); PA(a-13:0/20:5(5Z,8Z,11Z,14Z,16E)-OH(18R)); PA(a-13:0/20:5(6E,8Z,11Z,14Z,17Z)-OH(5)); PA(a-13:0/20:5(7Z,9Z,11E,13E,17Z)-3OH(5,6,15)); PA(a-13:0/22:5(4Z,7Z,10Z,13Z,19Z)-O(16,17)); PA(a-13:0/22:6(4Z,7Z,10Z,12E,16Z,19Z)-OH(14)); PA(a-13:0/22:6(4Z,7Z,10Z,13E,15E,19Z)-OH(17)); PA(a-13:0/22:6(4Z,7Z,11E,13Z,15E,19Z)-2OH(10S,17)); PA(a-13:0/22:6(4Z,8Z,10Z,13Z,16Z,19Z)-OH(7)); PA(a-13:0/22:6(5Z,7Z,10Z,13Z,16Z,19Z)-OH(4)); PA(a-13:0/22:6(5Z,8E,10Z,13Z,15E,19Z)-2OH(7S, 17S)); PA(a-13:0/5-iso PGF2VI); PA(a-13:0/6 keto-PGF1alpha); PA(a-13:0/a-13:0); PA(a-13:0/a-15:0); PA(a-13:0/a-17:0); PA(a-13:0/a-21:0); PA(a-13:0/a-25:0); PA(a-13:0/i-12:0); PA(a-13:0/i-13:0); PA(a-13:0/i-14:0); PA(a-13:0/i-15:0); PA(a-13:0/i-16:0); PA(a-13:0/i-17:0); PA(a-13:0/i-18:0); PA(a-13:0/i-19:0); PA(a-13:0/i-20:0); PA(a-13:0/i-21:0); PA(a-13:0/i-22:0); PA(a-13:0/i-24:0); PA(a-13:0/LTE4); PA(a-13:0/PGD1); PA(a-13:0/PGD2); PA(a-13:0/PGE1); PA(a-13:0/PGE2); PA(a-13:0/PGF1alpha); PA(a-13:0/PGF2alpha); PA(a-13:0/PGJ2); PA(a-13:0/TXB2); PA(a-15:0/18:1(12Z)-2OH(9,10)); PA(a-15:0/18:1(12Z)-O(9S,10R)); PA(a-15:0/18:1(9Z)-O(12,13)); PA(a-15:0/18:2(10E,12Z)+=O(9)); PA(a-15:0/18:2(9Z,11E)+=O(13)); PA(a-15:0/18:3(10,12,15)-OH(9)); PA(a-15:0/18:3(9,11,15)-OH(13)); PA(a-15:0/20:3(5Z,11Z,14Z)-O(8,9)); PA(a-15:0/20:3(5Z,8Z,11Z)-O(14R,15S)); PA(a-15:0/20:3(5Z,8Z,14Z)-O(11S,12R)); PA(a-15:0/20:3(6,8,11)-OH(5)); PA(a-15:0/20:3(8Z,11Z,14Z)-2OH(5,6)); PA(a-15:0/20:3(8Z,11Z,14Z)-O(5,6)); PA(a-15:0/20:4(5E,8Z,12Z,14Z)-OH(11R)); PA(a-15:0/20:4(5Z,7E,11Z,14Z)-OH(9)); PA(a-15:0/20:4(5Z,8Z,10E,14Z)-OH(12S)); PA(a-15:0/20:4(5Z,8Z,11Z,13E)+=O(15)); PA(a-15:0/20:4(5Z,8Z,11Z,13E)-OH(15S)); PA(a-15:0/20:4(5Z,8Z,11Z,14Z)-OH(16R)); PA(a-15:0/20:4(5Z,8Z,11Z,14Z)-OH(17)); PA(a-15:0/20:4(5Z,8Z,11Z,14Z)-OH(18R)); PA(a-15:0/20:4(5Z,8Z,11Z,14Z)-OH(19S)); PA(a-15:0/20:4(5Z,8Z,11Z,14Z)-OH(20)); PA(a-15:0/20:4(6E,8Z,11Z,13E)-2OH(5S,15S)); PA(a-15:0/20:4(6E,8Z,11Z,14Z)+=O(5)); PA(a-15:0/20:4(6E,8Z,11Z,14Z)-OH(5S)); PA(a-15:0/20:4(6Z,8E,10E,14Z)-2OH(5S,12R)); PA(a-15:0/20:4(7E,9E,11Z,13E)-3OH(5S,6R,15S)); PA(a-15:0/20:4(8Z,11Z,14Z,17Z)-2OH(5S,6R)); PA(a-15:0/20:5(5Z,8Z,10E,14Z,17Z)-OH(12)); PA(a-15:0/20:5(5Z,8Z,11Z,14Z,16E)-OH(18)); PA(a-15:0/20:5(5Z,8Z,11Z,14Z,16E)-OH(18R)); PA(a-15:0/20:5(6E,8Z,11Z,14Z,17Z)-OH(5)); PA(a-15:0/20:5(7Z,9Z,11E,13E,17Z)-3OH(5,6,15)); PA(a-15:0/22:5(4Z,7Z,10Z,13Z,19Z)-O(16,17)); PA(a-15:0/22:6(4Z,7Z,10Z,12E,16Z,19Z)-OH(14)); PA(a-15:0/22:6(4Z,7Z,10Z,13E,15E,19Z)-OH(17)); PA(a-15:0/22:6(4Z,7Z,11E,13Z,15E,19Z)-2OH(10S,17)); PA(a-15:0/22:6(4Z,8Z,10Z,13Z,16Z,19Z)-OH(7)); PA(a-15:0/22:6(5Z,7Z,10Z,13Z,16Z,19Z)-OH(4)); PA(a-15:0/22:6(5Z,8E,10Z,13Z,15E,19Z)-2OH(7S, 17S)); PA(a-15:0/5-iso PGF2VI); PA(a-15:0/6 keto-PGF1alpha); PA(a-15:0/LTE4); PA(a-15:0/PGD1); PA(a-15:0/PGD2); PA(a-15:0/PGE1); PA(a-15:0/PGE2); PA(a-15:0/PGF1alpha); PA(a-15:0/PGF2alpha); PA(a-15:0/PGJ2); PA(a-15:0/TXB2); PA(a-17:0/18:1(12Z)-2OH(9,10)); PA(a-17:0/18:1(12Z)-O(9S,10R)); PA(a-17:0/18:1(9Z)-O(12,13)); PA(a-17:0/18:2(10E,12Z)+=O(9)); PA(a-17:0/18:2(9Z,11E)+=O(13)); PA(a-17:0/18:3(10,12,15)-OH(9)); PA(a-17:0/18:3(9,11,15)-OH(13)); PA(a-17:0/20:3(5Z,11Z,14Z)-O(8,9)); PA(a-17:0/20:3(5Z,8Z,11Z)-O(14R,15S)); PA(a-17:0/20:3(5Z,8Z,14Z)-O(11S,12R)); PA(a-17:0/20:3(6,8,11)-OH(5)); PA(a-17:0/20:3(8Z,11Z,14Z)-2OH(5,6)); PA(a-17:0/20:3(8Z,11Z,14Z)-O(5,6)); PA(a-17:0/20:4(5E,8Z,12Z,14Z)-OH(11R)); PA(a-17:0/20:4(5Z,7E,11Z,14Z)-OH(9)); PA(a-17:0/20:4(5Z,8Z,10E,14Z)-OH(12S)); PA(a-17:0/20:4(5Z,8Z,11Z,13E)+=O(15)); PA(a-17:0/20:4(5Z,8Z,11Z,13E)-OH(15S)); PA(a-17:0/20:4(5Z,8Z,11Z,14Z)-OH(16R)); PA(a-17:0/20:4(5Z,8Z,11Z,14Z)-OH(17)); PA(a-17:0/20:4(5Z,8Z,11Z,14Z)-OH(18R)); PA(a-17:0/20:4(5Z,8Z,11Z,14Z)-OH(19S)); PA(a-17:0/20:4(5Z,8Z,11Z,14Z)-OH(20)); PA(a-17:0/20:4(6E,8Z,11Z,13E)-2OH(5S,15S)); PA(a-17:0/20:4(6E,8Z,11Z,14Z)+=O(5)); PA(a-17:0/20:4(6E,8Z,11Z,14Z)-OH(5S)); PA(a-17:0/20:4(6Z,8E,10E,14Z)-2OH(5S,12R)); PA(a-17:0/20:4(7E,9E,11Z,13E)-3OH(5S,6R,15S)); PA(a-17:0/20:4(8Z,11Z,14Z,17Z)-2OH(5S,6R)); PA(a-17:0/20:5(5Z,8Z,10E,14Z,17Z)-OH(12)); PA(a-17:0/20:5(5Z,8Z,11Z,14Z,16E)-OH(18)); PA(a-17:0/20:5(5Z,8Z,11Z,14Z,16E)-OH(18R)); PA(a-17:0/20:5(6E,8Z,11Z,14Z,17Z)-OH(5)); PA(a-17:0/20:5(7Z,9Z,11E,13E,17Z)-3OH(5,6,15)); PA(a-17:0/22:5(4Z,7Z,10Z,13Z,19Z)-O(16,17)); PA(a-17:0/22:6(4Z,7Z,10Z,12E,16Z,19Z)-OH(14)); PA(a-17:0/22:6(4Z,7Z,10Z,13E,15E,19Z)-OH(17)); PA(a-17:0/22:6(4Z,7Z,11E,13Z,15E,19Z)-2OH(10S,17)); PA(a-17:0/22:6(4Z,8Z,10Z,13Z,16Z,19Z)-OH(7)); PA(a-17:0/22:6(5Z,7Z,10Z,13Z,16Z,19Z)-OH(4)); PA(a-17:0/22:6(5Z,8E,10Z,13Z,15E,19Z)-2OH(7S, 17S)); PA(a-17:0/5-iso PGF2VI); PA(a-17:0/6 keto-PGF1alpha); PA(a-17:0/LTE4); PA(a-17:0/PGD1); PA(a-17:0/PGD2); PA(a-17:0/PGE1); PA(a-17:0/PGE2); PA(a-17:0/PGF1alpha); PA(a-17:0/PGF2alpha); PA(a-17:0/PGJ2); PA(a-17:0/TXB2); PA(a-21:0/10:0); PA(a-21:0/12:0); PA(a-21:0/13:0); PA(a-21:0/14:0); PA(a-21:0/15:0); PA(a-21:0/16:0); PA(a-21:0/17:0); PA(a-21:0/18:0); PA(a-21:0/18:1(12Z)-2OH(9,10)); PA(a-21:0/18:1(12Z)-O(9S,10R)); PA(a-21:0/18:1(9Z)-O(12,13)); PA(a-21:0/18:2(10E,12Z)+=O(9)); PA(a-21:0/18:2(9Z,11E)+=O(13)); PA(a-21:0/18:3(10,12,15)-OH(9)); PA(a-21:0/18:3(9,11,15)-OH(13)); PA(a-21:0/19:0); PA(a-21:0/20:0); PA(a-21:0/20:3(5Z,11Z,14Z)-O(8,9)); PA(a-21:0/20:3(5Z,8Z,11Z)-O(14R,15S)); PA(a-21:0/20:3(5Z,8Z,14Z)-O(11S,12R)); PA(a-21:0/20:3(6,8,11)-OH(5)); PA(a-21:0/20:3(8Z,11Z,14Z)-2OH(5,6)); PA(a-21:0/20:3(8Z,11Z,14Z)-O(5,6)); PA(a-21:0/20:4(5E,8Z,12Z,14Z)-OH(11R)); PA(a-21:0/20:4(5Z,7E,11Z,14Z)-OH(9)); PA(a-21:0/20:4(5Z,8Z,10E,14Z)-OH(12S)); PA(a-21:0/20:4(5Z,8Z,11Z,13E)+=O(15)); PA(a-21:0/20:4(5Z,8Z,11Z,13E)-OH(15S)); PA(a-21:0/20:4(5Z,8Z,11Z,14Z)-OH(16R)); PA(a-21:0/20:4(5Z,8Z,11Z,14Z)-OH(17)); PA(a-21:0/20:4(5Z,8Z,11Z,14Z)-OH(18R)); PA(a-21:0/20:4(5Z,8Z,11Z,14Z)-OH(19S)); PA(a-21:0/20:4(5Z,8Z,11Z,14Z)-OH(20)); PA(a-21:0/20:4(6E,8Z,11Z,13E)-2OH(5S,15S)); PA(a-21:0/20:4(6E,8Z,11Z,14Z)+=O(5)); PA(a-21:0/20:4(6E,8Z,11Z,14Z)-OH(5S)); PA(a-21:0/20:4(6Z,8E,10E,14Z)-2OH(5S,12R)); PA(a-21:0/20:4(7E,9E,11Z,13E)-3OH(5S,6R,15S)); PA(a-21:0/20:4(8Z,11Z,14Z,17Z)-2OH(5S,6R)); PA(a-21:0/20:5(5Z,8Z,10E,14Z,17Z)-OH(12)); PA(a-21:0/20:5(5Z,8Z,11Z,14Z,16E)-OH(18)); PA(a-21:0/20:5(5Z,8Z,11Z,14Z,16E)-OH(18R)); PA(a-21:0/20:5(6E,8Z,11Z,14Z,17Z)-OH(5)); PA(a-21:0/20:5(7Z,9Z,11E,13E,17Z)-3OH(5,6,15)); PA(a-21:0/21:0); PA(a-21:0/22:0); PA(a-21:0/22:5(4Z,7Z,10Z,13Z,19Z)-O(16,17)); PA(a-21:0/22:6(4Z,7Z,10Z,12E,16Z,19Z)-OH(14)); PA(a-21:0/22:6(4Z,7Z,10Z,13E,15E,19Z)-OH(17)); PA(a-21:0/22:6(4Z,7Z,11E,13Z,15E,19Z)-2OH(10S,17)); PA(a-21:0/22:6(4Z,8Z,10Z,13Z,16Z,19Z)-OH(7)); PA(a-21:0/22:6(5Z,7Z,10Z,13Z,16Z,19Z)-OH(4)); PA(a-21:0/22:6(5Z,8E,10Z,13Z,15E,19Z)-2OH(7S, 17S)); PA(a-21:0/5-iso PGF2VI); PA(a-21:0/6 keto-PGF1alpha); PA(a-21:0/8:0); PA(a-21:0/a-13:0); PA(a-21:0/a-15:0); PA(a-21:0/a-17:0); PA(a-21:0/a-21:0); PA(a-21:0/a-25:0); PA(a-21:0/i-12:0); PA(a-21:0/i-13:0); PA(a-21:0/i-14:0); PA(a-21:0/i-15:0); PA(a-21:0/i-16:0); PA(a-21:0/i-17:0); PA(a-21:0/i-18:0); PA(a-21:0/i-19:0); PA(a-21:0/i-20:0); PA(a-21:0/i-21:0); PA(a-21:0/i-22:0); PA(a-21:0/i-24:0); PA(a-21:0/LTE4); PA(a-21:0/PGD1); PA(a-21:0/PGD2); PA(a-21:0/PGE1); PA(a-21:0/PGE2); PA(a-21:0/PGF1alpha); PA(a-21:0/PGF2alpha); PA(a-21:0/PGJ2); PA(a-21:0/TXB2); PA(a-25:0/10:0); PA(a-25:0/12:0); PA(a-25:0/13:0); PA(a-25:0/14:0); PA(a-25:0/15:0); PA(a-25:0/16:0); PA(a-25:0/17:0); PA(a-25:0/18:0); PA(a-25:0/18:1(12Z)-2OH(9,10)); PA(a-25:0/18:1(12Z)-O(9S,10R)); PA(a-25:0/18:1(9Z)-O(12,13)); PA(a-25:0/18:2(10E,12Z)+=O(9)); PA(a-25:0/18:2(9Z,11E)+=O(13)); PA(a-25:0/18:3(10,12,15)-OH(9)); PA(a-25:0/18:3(9,11,15)-OH(13)); PA(a-25:0/19:0); PA(a-25:0/20:0); PA(a-25:0/20:3(5Z,11Z,14Z)-O(8,9)); PA(a-25:0/20:3(5Z,8Z,11Z)-O(14R,15S)); PA(a-25:0/20:3(5Z,8Z,14Z)-O(11S,12R)); PA(a-25:0/20:3(6,8,11)-OH(5)); PA(a-25:0/20:3(8Z,11Z,14Z)-2OH(5,6)); PA(a-25:0/20:3(8Z,11Z,14Z)-O(5,6)); PA(a-25:0/20:4(5E,8Z,12Z,14Z)-OH(11R)); PA(a-25:0/20:4(5Z,7E,11Z,14Z)-OH(9)); PA(a-25:0/20:4(5Z,8Z,10E,14Z)-OH(12S)); PA(a-25:0/20:4(5Z,8Z,11Z,13E)+=O(15)); PA(a-25:0/20:4(5Z,8Z,11Z,13E)-OH(15S)); PA(a-25:0/20:4(5Z,8Z,11Z,14Z)-OH(16R)); PA(a-25:0/20:4(5Z,8Z,11Z,14Z)-OH(17)); PA(a-25:0/20:4(5Z,8Z,11Z,14Z)-OH(18R)); PA(a-25:0/20:4(5Z,8Z,11Z,14Z)-OH(19S)); PA(a-25:0/20:4(5Z,8Z,11Z,14Z)-OH(20)); PA(a-25:0/20:4(6E,8Z,11Z,13E)-2OH(5S,15S)); PA(a-25:0/20:4(6E,8Z,11Z,14Z)+=O(5)); PA(a-25:0/20:4(6E,8Z,11Z,14Z)-OH(5S)); PA(a-25:0/20:4(6Z,8E,10E,14Z)-2OH(5S,12R)); PA(a-25:0/20:4(7E,9E,11Z,13E)-3OH(5S,6R,15S)); PA(a-25:0/20:4(8Z,11Z,14Z,17Z)-2OH(5S,6R)); PA(a-25:0/20:5(5Z,8Z,10E,14Z,17Z)-OH(12)); PA(a-25:0/20:5(5Z,8Z,11Z,14Z,16E)-OH(18)); PA(a-25:0/20:5(5Z,8Z,11Z,14Z,16E)-OH(18R)); PA(a-25:0/20:5(6E,8Z,11Z,14Z,17Z)-OH(5)); PA(a-25:0/20:5(7Z,9Z,11E,13E,17Z)-3OH(5,6,15)); PA(a-25:0/21:0); PA(a-25:0/22:0); PA(a-25:0/22:5(4Z,7Z,10Z,13Z,19Z)-O(16,17)); PA(a-25:0/22:6(4Z,7Z,10Z,12E,16Z,19Z)-OH(14)); PA(a-25:0/22:6(4Z,7Z,10Z,13E,15E,19Z)-OH(17)); PA(a-25:0/22:6(4Z,7Z,11E,13Z,15E,19Z)-2OH(10S,17)); PA(a-25:0/22:6(4Z,8Z,10Z,13Z,16Z,19Z)-OH(7)); PA(a-25:0/22:6(5Z,7Z,10Z,13Z,16Z,19Z)-OH(4)); PA(a-25:0/22:6(5Z,8E,10Z,13Z,15E,19Z)-2OH(7S, 17S)); PA(a-25:0/5-iso PGF2VI); PA(a-25:0/6 keto-PGF1alpha); PA(a-25:0/8:0); PA(a-25:0/a-13:0); PA(a-25:0/a-15:0); PA(a-25:0/a-17:0); PA(a-25:0/a-21:0); PA(a-25:0/a-25:0); PA(a-25:0/i-12:0); PA(a-25:0/i-13:0); PA(a-25:0/i-14:0); PA(a-25:0/i-15:0); PA(a-25:0/i-16:0); PA(a-25:0/i-17:0); PA(a-25:0/i-18:0); PA(a-25:0/i-19:0); PA(a-25:0/i-20:0); PA(a-25:0/i-21:0); PA(a-25:0/i-22:0); PA(a-25:0/i-24:0); PA(a-25:0/LTE4); PA(a-25:0/PGD1); PA(a-25:0/PGD2); PA(a-25:0/PGE1); PA(a-25:0/PGE2); PA(a-25:0/PGF1alpha); PA(a-25:0/PGF2alpha); PA(a-25:0/PGJ2); PA(a-25:0/TXB2); PA(i-12:0/18:1(12Z)-2OH(9,10)); PA(i-12:0/18:1(12Z)-O(9S,10R)); PA(i-12:0/18:1(9Z)-O(12,13)); PA(i-12:0/18:2(10E,12Z)+=O(9)); PA(i-12:0/18:2(9Z,11E)+=O(13)); PA(i-12:0/18:2(9Z,11Z)); PA(i-12:0/18:3(10,12,15)-OH(9)); PA(i-12:0/18:3(9,11,15)-OH(13)); PA(i-12:0/20:3(5Z,11Z,14Z)-O(8,9)); PA(i-12:0/20:3(5Z,8Z,11Z)-O(14R,15S)); PA(i-12:0/20:3(5Z,8Z,14Z)-O(11S,12R)); PA(i-12:0/20:3(6,8,11)-OH(5)); PA(i-12:0/20:3(8Z,11Z,14Z)-2OH(5,6)); PA(i-12:0/20:3(8Z,11Z,14Z)-O(5,6)); PA(i-12:0/20:4(5E,8Z,12Z,14Z)-OH(11R)); PA(i-12:0/20:4(5Z,7E,11Z,14Z)-OH(9)); PA(i-12:0/20:4(5Z,8Z,10E,14Z)-OH(12S)); PA(i-12:0/20:4(5Z,8Z,11Z,13E)+=O(15)); PA(i-12:0/20:4(5Z,8Z,11Z,13E)-OH(15S)); PA(i-12:0/20:4(5Z,8Z,11Z,14Z)-OH(16R)); PA(i-12:0/20:4(5Z,8Z,11Z,14Z)-OH(17)); PA(i-12:0/20:4(5Z,8Z,11Z,14Z)-OH(18R)); PA(i-12:0/20:4(5Z,8Z,11Z,14Z)-OH(19S)); PA(i-12:0/20:4(5Z,8Z,11Z,14Z)-OH(20)); PA(i-12:0/20:4(6E,8Z,11Z,13E)-2OH(5S,15S)); PA(i-12:0/20:4(6E,8Z,11Z,14Z)+=O(5)); PA(i-12:0/20:4(6E,8Z,11Z,14Z)-OH(5S)); PA(i-12:0/20:4(6Z,8E,10E,14Z)-2OH(5S,12R)); PA(i-12:0/20:4(7E,9E,11Z,13E)-3OH(5S,6R,15S)); PA(i-12:0/20:4(8Z,11Z,14Z,17Z)-2OH(5S,6R)); PA(i-12:0/20:5(5Z,8Z,10E,14Z,17Z)-OH(12)); PA(i-12:0/20:5(5Z,8Z,11Z,14Z,16E)-OH(18)); PA(i-12:0/20:5(5Z,8Z,11Z,14Z,16E)-OH(18R)); PA(i-12:0/20:5(6E,8Z,11Z,14Z,17Z)-OH(5)); PA(i-12:0/20:5(7Z,9Z,11E,13E,17Z)-3OH(5,6,15)); PA(i-12:0/22:5(4Z,7Z,10Z,13Z,19Z)-O(16,17)); PA(i-12:0/22:6(4Z,7Z,10Z,12E,16Z,19Z)-OH(14)); PA(i-12:0/22:6(4Z,7Z,10Z,13E,15E,19Z)-OH(17)); PA(i-12:0/22:6(4Z,7Z,11E,13Z,15E,19Z)-2OH(10S,17)); PA(i-12:0/22:6(4Z,8Z,10Z,13Z,16Z,19Z)-OH(7)); PA(i-12:0/22:6(5Z,7Z,10Z,13Z,16Z,19Z)-OH(4)); PA(i-12:0/22:6(5Z,8E,10Z,13Z,15E,19Z)-2OH(7S, 17S)); PA(i-12:0/5-iso PGF2VI); PA(i-12:0/6 keto-PGF1alpha); PA(i-12:0/a-13:0); PA(i-12:0/a-15:0); PA(i-12:0/a-17:0); PA(i-12:0/a-21:0); PA(i-12:0/a-25:0); PA(i-12:0/i-12:0); PA(i-12:0/i-13:0); PA(i-12:0/i-14:0); PA(i-12:0/i-15:0); PA(i-12:0/i-16:0); PA(i-12:0/i-17:0); PA(i-12:0/i-18:0); PA(i-12:0/i-19:0); PA(i-12:0/i-20:0); PA(i-12:0/i-21:0); PA(i-12:0/i-22:0); PA(i-12:0/i-24:0); PA(i-12:0/LTE4); PA(i-12:0/PGD1); PA(i-12:0/PGD2); PA(i-12:0/PGE1); PA(i-12:0/PGE2); PA(i-12:0/PGF1alpha); PA(i-12:0/PGF2alpha); PA(i-12:0/PGJ2); PA(i-12:0/TXB2); PA(i-13:0/18:1(12Z)-2OH(9,10)); PA(i-13:0/18:1(12Z)-O(9S,10R)); PA(i-13:0/18:1(9Z)-O(12,13)); PA(i-13:0/18:2(10E,12Z)+=O(9)); PA(i-13:0/18:2(9Z,11E)+=O(13)); PA(i-13:0/18:2(9Z,11Z)); PA(i-13:0/18:3(10,12,15)-OH(9)); PA(i-13:0/18:3(9,11,15)-OH(13)); PA(i-13:0/20:3(5Z,11Z,14Z)-O(8,9)); PA(i-13:0/20:3(5Z,8Z,11Z)-O(14R,15S)); PA(i-13:0/20:3(5Z,8Z,14Z)-O(11S,12R)); PA(i-13:0/20:3(6,8,11)-OH(5)); PA(i-13:0/20:3(8Z,11Z,14Z)-2OH(5,6)); PA(i-13:0/20:3(8Z,11Z,14Z)-O(5,6)); PA(i-13:0/20:4(5E,8Z,12Z,14Z)-OH(11R)); PA(i-13:0/20:4(5Z,7E,11Z,14Z)-OH(9)); PA(i-13:0/20:4(5Z,8Z,10E,14Z)-OH(12S)); PA(i-13:0/20:4(5Z,8Z,11Z,13E)+=O(15)); PA(i-13:0/20:4(5Z,8Z,11Z,13E)-OH(15S)); PA(i-13:0/20:4(5Z,8Z,11Z,14Z)-OH(16R)); PA(i-13:0/20:4(5Z,8Z,11Z,14Z)-OH(17)); PA(i-13:0/20:4(5Z,8Z,11Z,14Z)-OH(18R)); PA(i-13:0/20:4(5Z,8Z,11Z,14Z)-OH(19S)); PA(i-13:0/20:4(5Z,8Z,11Z,14Z)-OH(20)); PA(i-13:0/20:4(6E,8Z,11Z,13E)-2OH(5S,15S)); PA(i-13:0/20:4(6E,8Z,11Z,14Z)+=O(5)); PA(i-13:0/20:4(6E,8Z,11Z,14Z)-OH(5S)); PA(i-13:0/20:4(6Z,8E,10E,14Z)-2OH(5S,12R)); PA(i-13:0/20:4(7E,9E,11Z,13E)-3OH(5S,6R,15S)); PA(i-13:0/20:4(8Z,11Z,14Z,17Z)-2OH(5S,6R)); PA(i-13:0/20:5(7Z,9Z,11E,13E,17Z)-3OH(5,6,15)); PA(i-13:0/22:5(4Z,7Z,10Z,13Z,19Z)-O(16,17)); PA(i-13:0/22:6(4Z,7Z,10Z,12E,16Z,19Z)-OH(14)); PA(i-13:0/22:6(4Z,7Z,10Z,13E,15E,19Z)-OH(17)); PA(i-13:0/22:6(4Z,7Z,11E,13Z,15E,19Z)-2OH(10S,17)); PA(i-13:0/22:6(4Z,8Z,10Z,13Z,16Z,19Z)-OH(7)); PA(i-13:0/22:6(5Z,7Z,10Z,13Z,16Z,19Z)-OH(4)); PA(i-13:0/22:6(5Z,8E,10Z,13Z,15E,19Z)-2OH(7S, 17S)); PA(i-13:0/5-iso PGF2VI); PA(i-13:0/6 keto-PGF1alpha); PA(i-13:0/a-13:0); PA(i-13:0/a-15:0); PA(i-13:0/a-17:0); PA(i-13:0/a-21:0); PA(i-13:0/a-25:0); PA(i-13:0/i-12:0); PA(i-13:0/i-13:0)

Protein: Diacylglycerol kinase theta (gene DGKQ, UniProt P52824, HMDBP00220, locus 4p16.3); also called DAG kinase theta, DGK-theta, Diglyceride kinase theta (part 12 of 13)